monoterpene biosynthesis in an organism or community that the file does not name
Subsystem of cochliobolus_maize_leaf_community (niazchebuet/mazie_CH), a genome-scale metabolic model of an organism or community that the file does not name. It holds 4 reactions.
The model file names no subsystems; reactions are grouped by the subsystem or pathway that their identifiers have in BiGG, VMH, KEGG or MetaCyc, so a group may be only a fragment of its pathway.

1. geranyl-diphosphate diphosphate-lyase (cyclizing, terpinolene-forming)
   Geranyl Diphosphate -> Terpinolene + Diphosphate  (cytosol)

2. geranyl-diphosphate diphosphate-lyase (cyclizing, terpinolene-forming)
   Geranyl Diphosphate -> Terpinolene + Diphosphate  (d)

3. geranyl-diphosphate diphosphate-lyase [(E)-beta-ocimene-forming]
   Geranyl Diphosphate -> (E)-Beta-Ocimene + Diphosphate  (cytosol)

4. geranyl-diphosphate diphosphate-lyase [(E)-beta-ocimene-forming]
   Geranyl Diphosphate -> (E)-Beta-Ocimene + Diphosphate  (d)